One subsystem of Coccomyxa_subellipsoidea_C-169_SEED_model (dengxiao01/model_contorl), a genome-scale metabolic model of Coccomyxa subellipsoidea: 14 reactions and 5 genes.
The model file names no subsystems; reactions are grouped by the subsystem or pathway that their identifiers have in BiGG, VMH, KEGG or MetaCyc, so a group may be only a fragment of its pathway.

- ATP + L-Glutamate + Tetrahydrofolate -> ADP + Phosphate + H+ + THF-L-glutamate in the cytosol_0. Tetrahydrofolate:L-glutamate gamma-ligase (ADP-forming) (EC 6.3.2.17), encoded by 43769.
- ATP + L-Glutamate + Tetrahydrofolate -> ADP + Phosphate + H+ + THF-L-glutamate in the mitochondria_0. Tetrahydrofolate:L-glutamate gamma-ligase (ADP-forming) (EC 6.3.2.17), encoded by 43769.
- L-Glutamine + Chorismate <-> L-Glutamate + ADC in the stroma_0. chorismate:L-glutamine aminotransferase (EC 2.6.1.85), encoded by unknown gene.
- ATP + L-Glutamate + Tetrahydrofolate -> ADP + Phosphate + H+ + THF-L-glutamate in the stroma_0. Tetrahydrofolate:L-glutamate gamma-ligase (ADP-forming) (EC 6.3.2.17), encoded by 43769.
- ADC -> Pyruvate + H+ + ABEE in the stroma_0. aminodeoxychorismate lyase d0 (EC 4.1.3.38), encoded by 30869.
- ATP + 6-hydroxymethyl dihydropterin -> AMP + H+ + 2-Amino-4-hydroxy-6-hydroxymethyl-7-8-dihydropteridinediphosphate in the mitochondria_0. ATP 2 amino 4 hydroxy 6 hydroxymethyl 7 8 dihydropteridine 6 pyrophosphotransferase m0 (EC 2.7.6.3), encoded by 14477.
- ABEE + 2-Amino-4-hydroxy-6-hydroxymethyl-7-8-dihydropteridinediphosphate -> PPi + H+ + Dihydropteroate in the mitochondria_0. 2 amino 4 hydroxy 6 hydroxymethyl 7 8 dihydropteridine diphosphate 4 aminobenzoate 2 amino 4 hydroxydihydropteridine 6 methenyltransferase m0 (EC 2.5.1.15), encoded by 14477.
- ATP + L-Glutamate + Dihydropteroate -> ADP + Phosphate + H+ + Dihydrofolate in the mitochondria_0. 7,8-dihydrofolate synthetase (EC 6.3.2.12, 6.3.2.17), encoded by 47836.
- Dihydroneopterin <-> Glycolaldehyde + 6-hydroxymethyl dihydropterin in the cytosol_0. 2 amino 4 hydroxy 6 D erythro 1 2 3 trihydroxypropyl 7 8 dihydropteridine glycolaldehyde lyase (EC 4.1.2.25), encoded by 57423.
- ATP + 6-hydroxymethyl dihydropterin -> AMP + H+ + 2-Amino-4-hydroxy-6-hydroxymethyl-7-8-dihydropteridinediphosphate in the cytosol_0. ATP 2 amino 4 hydroxy 6 hydroxymethyl 7 8 dihydropteridine 6 pyrophosphotransferase (EC 2.7.6.3), encoded by 14477.
- ABEE + 2-Amino-4-hydroxy-6-hydroxymethyl-7-8-dihydropteridinediphosphate -> PPi + H+ + Dihydropteroate in the cytosol_0. 2 amino 4 hydroxy 6 hydroxymethyl 7 8 dihydropteridine diphosphate 4 aminobenzoate 2 amino 4 hydroxydihydropteridine 6 methenyltransferase (EC 2.5.1.15), encoded by 14477.
- Phosphate + Dihydroneopterin <-> H2O + Dihydroneopterin phosphate in the cytosol_0. Dihydroneopterin monophosphate dephosphorylase (EC 3.6.1.-), encoded by unknown gene.
- H2O + 7,8-Dihydroneopterin 3'-triphosphate -> PPi + 2 H+ + Dihydroneopterin phosphate in the cytosol_0. Dihydroneopterin triphosphate pyrophosphatase (EC 3.6.1.-, 3.6.1.67), encoded by unknown gene.
- ADC -> Pyruvate + H+ + ABEE in the cytosol_0. aminodeoxychorismate lyase (EC 4.1.3.38), encoded by 30869.

Subsystem: Folate biosynthesis